Cardiolipin Biosynthesis CL(a-13:0/17:0/i-18:0/i-20:0) (SMP0224366)

Organism: Homo sapiens
Category: Metabolite Pathway / Metabolic

Description:
Cardiolipin (CL) is an important component of the inner mitochondrial membrane where it constitutes about 20% of the total lipid composition. It is essential for the optimal function of numerous enzymes that are involved in mitochondrial energy metabolism (Wikipedia). Cardiolipin biosynthesis occurs mainly in the mitochondria, but there also exists an alternative synthesis route for CDP-diacylglycerol that takes place in the endoplasmic reticulum. This second route may supplement this pathway. All membrane-localized enzymes are coloured dark green in the image. First, dihydroxyacetone phosphate (or glycerone phosphate) from glycolysis is used by the cytosolic enzyme glycerol-3-phosphate dehydrogenase [NAD(+)] to synthesize sn-glycerol 3-phosphate. Second, the mitochondrial outer membrane enzyme glycerol-3-phosphate acyltransferase esterifies an acyl-group to the sn-1 position of sn-glycerol 3-phosphate to form 1-acyl-sn-glycerol 3-phosphate (lysophosphatidic acid or LPA). Third, the enzyme 1-acyl-sn-glycerol-3-phosphate acyltransferase converts LPA into phosphatidic acid (PA or 1,2-diacyl-sn-glycerol 3-phosphate) by esterifying an acyl-group to the sn-2 position of the glycerol backbone. PA is then transferred to the inner mitochondrial membrane to continue cardiolipin synthesis. Fourth, magnesium-dependent phosphatidate cytidylyltransferase catalyzes the conversion of PA into CDP-diacylglycerol. Fifth, CDP-diacylglycerol--glycerol-3-phosphate 3-phosphatidyltransferase synthesizes phosphatidylglycerophosphate (PGP). Sixth, phosphatidylglycerophosphatase and protein-tyrosine phosphatase dephosphorylates PGP to form phosphatidylglycerol (PG). Last, cardiolipin synthase catalyzes the synthesis of cardiolipin by transferring a phosphatidyl group from a second CDP-diacylglycerol to PG. It requires a divalent metal cation cofactor.

Reactions among these elements:
1. Dihydroxyacetone phosphate + NADH => Glycerol 3-phosphate + NAD; catalysed by Glycerol-3-phosphate dehydrogenase [NAD(+)], cytoplasmic (GPD1)
2. Anteisotridecanoyl-CoA + Glycerol 3-phosphate => Coenzyme A + LysoPA(a-13:0/0:0); catalysed by Glycerol-3-phosphate acyltransferase (GPAM)

Proteins:
Glycerol-3-phosphate dehydrogenase [NAD(+)], cytoplasmic (GPD1, P21695); 1-Acyl-sn-glycerol-3-phosphate acyltransferase epsilon (AGPAT5, Q9NUQ2); Phosphatidate cytidylyltransferase 2 (CDS2, O95674); CDP-diacylglycerol--glycerol-3-phosphate 3-phosphatidyltransferase, mitochondrial (PGS1, Q32NB8); Phosphatidylglycerophosphatase and protein-tyrosine phosphatase 1 (PTPMT1, Q8WUK0); Cardiolipin synthase (CRLS1, Q9UJA2); Glycerol-3-phosphate acyltransferase

Genes in the diagram:
GPAM

Metabolites:
Anteisotridecanoyl-CoA; CDP-DG(i-18:0/i-20:0); Coenzyme A; Cytidine monophosphate; Cytidine triphosphate; Dihydroxyacetone phosphate; Glycerol 3-phosphate; Heptadecanoyl-CoA; Hydrogen Ion; LysoPA(a-13:0/0:0); NAD; NADH; PG(16:0/16:0); Phosphate; Pyrophosphate; Water

References:
PMID 16678169, PMID 21173190, PMID 22409430, PMID 18238778, PMID 16460752, PMID 24549054, PMID 7772607, PMID 14702039, PMID 17974005